AGORA2 Streptococcus agalactiae MRI Z1 211: Purine catabolism
Organism: Streptococcus agalactiae MRI Z1 211
14 reactions and 17 genes.

1. 5aizc decarboxylase, EC 4.1.1.21
   5-amino-1-(5-phospho-D-ribosyl)imidazole-4-carboxylate + H+ => 5-amino-1-(5-phospho-D-ribosyl)imidazole + CO2  (cytosol)
   Genes: (SAG0159_RS114805 and SAG0159_RS114810) or SAG0159_RS114810 or SAG0159_RS114805

2. 5-Hydroxyisourate amidohydrolase
   5-Hydroxyisourate + H2O <=> 5-Hydroxy-2-oxo-4-ureido-2,5-dihydro-1H-imidazole-5-carboxylate + H+  (cytosol)
   Genes: QOR44_RS05240 or SAG0159_RS115640

3. Adenosine Deaminase, EC 3.5.4.4
   Adenosine + H2O + H+ => Inosine + Ammonium  (cytosol)
   Genes: WP_000189639.1 or SAG0159_RS119175

4. Purine-Nucleoside Phosphorylase (Inosine), EC 2.4.2.1, 2.4.2.15
   Inosine + phosphate <=> Hypoxanthine + alpha-D-Ribose 1-phosphate  (cytosol)
   Genes: (SAG0159_RS120700 or SAG0159_RS120690) or (WP_001866071.1 or WP_000173387.1 or deoD)

5. Purine-Nucleoside Phosphorylase (Deoxyinosine), EC 2.4.2.1, 2.4.2.4
   Deoxyinosine + phosphate <=> 2-Deoxy-D-ribose 1-phosphate + Hypoxanthine  (cytosol)
   Genes: (SAG0159_RS120700 or SAG0159_RS120690) or (WP_001866071.1 or WP_000173387.1 or deoD)

6. Purine-Nucleoside Phosphorylase (Deoxyadenosine), EC 2.4.2.1
   2-deoxyadenosine + phosphate <=> 2-Deoxy-D-ribose 1-phosphate + Adenine  (cytosol)
   Genes: (SAG0159_RS120700 or SAG0159_RS120690) or (WP_001866071.1 or WP_000173387.1 or deoD)

7. Purine-Nucleoside Phosphorylase (Deoxyguanosine), EC 2.4.2.1, 2.4.2.4
   Deoxyguanosine + phosphate <=> 2-Deoxy-D-ribose 1-phosphate + Guanine  (cytosol)
   Genes: (SAG0159_RS120690 or SAG0159_RS120700) or (deoD or WP_000173387.1 or WP_001866071.1)

8. Guanine Deaminase, EC 3.5.4.3
   Guanine + H2O + H+ => Ammonium + Xanthine  (cytosol)
   Genes: SAG0159_RS119175 or WP_000189639.1

9. Xanthine hydrolysis
   H2O + Xanthine <=> 5-Ureido-4-imidazole carboxylate + H+  (cytosol)
   Genes: SAG0159_RS112795

10. xanthine phosphoribosyltransferase, EC 2.4.2.22, 2.4.2.8
   5-Phospho-alpha-D-ribose 1-diphosphate + Xanthine => Diphosphate + Xanthosine 5-phosphate  (cytosol)
   Genes: (SAG0159_RS120720 or hpt) or (QOR44_RS05425 or SAG0159_RS115825)

11. Purine-Nucleoside Phosphorylase (Guanosine), EC 2.4.2.1, 2.4.2.15
   Guanosine + phosphate <=> Guanine + alpha-D-Ribose 1-phosphate  (cytosol)
   Genes: (SAG0159_RS120700 or SAG0159_RS120690) or (WP_001866071.1 or WP_000173387.1 or deoD)

12. Purine nucleoside:orthophosphate ribosyltransferase
   Nebularine + phosphate <=> Purine + alpha-D-Ribose 1-phosphate  (cytosol)
   Genes: WP_001866071.1 or WP_000173387.1 or deoD

13. N-Formiminoglycine hydroxylase
   N-Formimidoylglycine <=> 4-Imidazolone + H2O + H+  (cytosol)
   Genes: SAG0159_RS112795

14. 5-Nucleotidase (IMP), EC 3.1.3.5, 3.1.3.99
   H2O + IMP => Inosine + phosphate  (cytosol)
   Genes: SAG0159_RS111525

Genes: SAG0159_RS114805, SAG0159_RS114810, QOR44_RS05240, SAG0159_RS115640, WP_000189639.1, SAG0159_RS119175, SAG0159_RS112795, SAG0159_RS111525, WP_001866071.1, WP_000173387.1, deoD, SAG0159_RS120700, SAG0159_RS120690, SAG0159_RS120720, hpt, QOR44_RS05425, SAG0159_RS115825